Membrane bioenergetics in an organism or community that the file does not name
Subsystem of SRR9205813.asm1 (Gibbons-Lab/2021_microbiome_course_data), a genome-scale metabolic model of an organism or community that the file does not name. It holds 3 reactions and 4 genes.
The model file names no subsystems; reactions are grouped by the subsystem or pathway that their identifiers have in BiGG, VMH, KEGG or MetaCyc, so a group may be only a fragment of its pathway.

- 2 H+ [cytosol] + Menaquinol 7 [cytosol] + 0.5 O2 [cytosol] -> H2O [cytosol] + 2 H+ [extracellular space] + Menaquinone 7 [cytosol]. Menaquinol oxidase  71 protons, encoded by k141_73_164 or (k141_73_164 and k141_73_426).
- H+ + Menaquinone 7 + Nicotinamide adenine dinucleotide - reduced -> Menaquinol 7 + Nicotinamide adenine dinucleotide in the cytosol. NADH dehydrogenase  Menaquinone 7  no proton, encoded by k141_15_48.
- 2 H+ [cytosol] + Menaquinol 7 [cytosol] + Nitrate [cytosol] -> H2O [cytosol] + 2 H+ [extracellular space] + Menaquinone 7 [cytosol] + Nitrite [cytosol]. Nitrate reductase, encoded by k141_38_7.